One subsystem of Lactobacillus coryniformis subsp. coryniformis KCTC 3167 = DSM 20001 (Tjmoutinho/Lactobacillus), a genome-scale metabolic model of Loigolactobacillus coryniformis subsp. coryniformis KCTC 3167 = DSM 20001: 24 reactions and 14 genes.
The model file names no subsystems; reactions are grouped by the subsystem or pathway that their identifiers have in BiGG, VMH, KEGG or MetaCyc, so a group may be only a fragment of its pathway.

reaction | equation | compartment | EC | gene rule | PMID
5-aminolevulinate hydro-lyase (adding 5-aminolevulinate and cyclizing; porphobilinogen-forming) | 2 5-Aminolevulinate => 2 H2O + H+ + Porphobilinogen | cytosol | 4.2.1.24 | 913848_._6_._peg_._1503 | -
porphobilinogen:(4-[2-carboxyethyl]-3-[carboxymethyl]pyrrol-2-yl)methyltransferase (hydrolysing) | H2O + 4 Porphobilinogen => 4 NH3 + Hydroxymethylbilane | cytosol | 2.5.1.61, 4.3.1.8 | 913848_._6_._peg_._1504 | -
Hydroxymethylbilane hydro-lyase(cyclizing) | Hydroxymethylbilane <=> H2O + UroporphyrinogenIII | cytosol | 4.2.1.75 | 913848_._6_._peg_._1514 | -
L-threonine-O-3-phosphate carboxy-lyase | H+ + L-Threonine phosphate => CO2 + (R)-1-Aminopropan-2-yl phosphate | cytosol | 4.1.1.81 | 913848_._6_._peg_._1526 | -
adenosylcobyric acid:(R)-1-aminopropan-2-yl phosphate ligase | ATP + (R)-1-Aminopropan-2-yl phosphate + Adenosylcobyric acid <=> ADP + Phosphate + H+ + Adenosyl cobinamide phosphate | cytosol | 6.3.1.10 | 913848_._6_._peg_._1523 | -
Adenosyl cobinamide kinase | ATP + Adenosyl cobinamide <=> ADP + H+ + Adenosyl cobinamide phosphate | cytosol | 2.7.1.156 | 913848_._6_._peg_._1500 | -
Adenosyl cobinamide phosphate guanyltransferase | GTP + Adenosyl cobinamide phosphate <=> PPi + H+ + Adenosylcobinamide-GDP | cytosol | 2.7.7.62 | 913848_._6_._peg_._1500 | -
Adenosylcobalamin 5'-phosphate synthase | alpha-Ribazole + Adenosylcobinamide-GDP <=> H+ + GMP + Calomide | cytosol | 2.7.8.26 | 913848_._6_._peg_._1499 | -
rxn04413 | GTP + Adenosyl cobinamide <=> GDP + H+ + Adenosyl cobinamide phosphate | cytosol | 2.7.1.156 | 913848_._6_._peg_._1500 | -
adenosylcobyric acid synthase (glutamine-hydrolysing) | 4 H2O + 4 ATP + 4 L-Glutamine + Adenosyl cobyrinate diamide <=> 4 ADP + 4 Phosphate + 4 L-Glutamate + 4 H+ + Adenosylcobyric acid | cytosol | 6.3.5.10 | 913848_._6_._peg_._1507 | -
L-Glutamate:tRNA(Glu) ligase (AMP-forming) | ATP + L-Glutamate + tRNA-Glu => PPi + AMP + H+ + L-Glutamyl-tRNA-Glu | cytosol | 6.1.1.17, 6.1.1.24 | 913848_._6_._peg_._1294 | -
L-glutamate-semialdehyde: NADP+ oxidoreductase(L-glutamyl-tRNA(Glu)-forming) | NADPH + H+ + L-Glutamyl-tRNA-Glu <=> NADP + L-Glutamate1-semialdehyde + tRNA-Glu | cytosol | 1.2.1.70 | 913848_._6_._peg_._1505 | -
adenosylcobyric acid:(R)-1-aminopropan-2-ol ligase (ADP-forming) | ATP + 1-Aminopropan-2-ol + Adenosylcobyric acid <=> ADP + Phosphate + H+ + Adenosyl cobinamide | cytosol | 6.3.1.10 | 913848_._6_._peg_._1523 | -
Coproporphyrinogen:oxygen oxidoreductase(decarboxylating) | O2 + 2 H+ + CoproporphyrinogenIII <=> 2 H2O + 2 CO2 + ProtoporphyrinogenIX | cytosol | 1.3.3.3 | 913848_._6_._peg_._735 | -
Nicotinate-nucleotide:dimethylbenzimidazole phospho-D-ribosyltransferase | Nicotinate ribonucleotide + Dimethylbenzimidazole <=> H+ + Niacin + alpha-Ribazole 5'-phosphate | cytosol | 2.4.2.21 | 913848_._6_._peg_._2338 | -
alpha-ribazole 5-phosphate phosphatase | H2O + alpha-Ribazole 5'-phosphate => Phosphate + alpha-Ribazole | cytosol | 3.1.3.73 | - | -
S-Adenosyl-L-methionine:uroporphyrin-III C-methyltransferase | NAD + Precorrin 2 => NADH + 2 H+ + Sirohydrochlorin | cytosol | 1.3.1.76 | - | -
sirohydrochlorin cobalt-lyase | Co2+ + Sirohydrochlorin <=> 2 H+ + Cobalt-precorrin 2 | cytosol | 4.99.1.3 | 913848_._6_._peg_._1513 | -
S-Adenosyl-L-methionine:uroporphyrin-III C-methyltransferase | Sirohydrochlorin + Fe2+ => 2 H+ + Siroheme | cytosol | 4.99.1.4 | - | -
Fe(II):oxygen oxidoreductase | 2 H2O + 4 fe3 => O2 + 4 H+ + 4 Fe2+ | cytosol | 1.16.3.1 | - | -
protoheme ferro-lyase (protoporphyrin-forming) | Protoporphyrin + Fe2+ <=> Heme + 2 H+ | cytosol | 4.99.1.1 | 913848_._6_._peg_._2404 | -
Protoporphyrinogen-IX:oxygen oxidoreductase | 6 H2O + 2 Protoporphyrin => 3 O2 + 2 ProtoporphyrinogenIX | cytosol | 1.3.3.4 | - | -
ATP:cobinamide Cobeta-adenosyltransferase | ATP + H+ + Cobinamide => Triphosphate + Adenosyl cobinamide | cytosol | 2.5.1.17 | - | -
Uroporphyrinogen-III carboxy-lyase | 4 CO2 + CoproporphyrinogenIII => 4 H+ + UroporphyrinogenIII | cytosol | 4.1.1.37 | - | -

Subsystem: Porphyrin and chlorophyll metabolism